chitin degradation to ethanol in an organism or community that the file does not name
Subsystem of L_lactis_3A (DriesClose/Validation-PaRMMoSaHN), a genome-scale metabolic model of an organism or community that the file does not name. It holds 5 reactions and 2 genes.

- NAD + L-Malate → CO2 + Pyruvate + NADH in the cytosol. (S)-malate:NAD+ oxidoreductase (decarboxylating) (EC 1.1.1.38), encoded by EABAIN_05255.
- H+ + Oxaloacetate → CO2 + Pyruvate in the cytosol. oxaloacetate carboxy-lyase (pyruvate-forming) (EC 1.1.1.38), encoded by EABAIN_03340.
- ATP + CoA + Acetate → PPi + H+ + AMP + Acetyl-CoA in the cytosol. Acetate:CoA ligase (AMP-forming) (EC 6.2.1.1), no gene assigned.
- ATP + Acetate → PPi + Acetyl adenylate in the cytosol. ATP:acetate adenylyltransferase (EC 6.2.1.1), no gene assigned.
- CoA + Acetyl adenylate → H+ + AMP + Acetyl-CoA in the cytosol. acetyl adenylate:CoA acetyltransferase (EC 6.2.1.1), no gene assigned.

Genes: EABAIN_05255, EABAIN_03340